A KEGG organism pathway
Organism: Limnohabitans sp. MORI2 (Prokaryotes > Bacteria > Betaproteobacteria > Limnohabitans)
Genes are placed on KEGG's reference pathway by orthology. The organism may not use every step.
Only part of this genome's gene assignments is listed here.

Reaction sequence 1 (genes listed for only part of it):
Step 1: Acetyl-[acyl-carrier protein] + Malonyl-[acyl-carrier protein] => Acetoacetyl-[acp]. Acetyl-[acyl-carrier protein] + Malonyl-[acyl-carrier protein] <=> Acetoacetyl-[acp] + CO2 + Acyl-carrier protein (R04355, EC 2.3.1.179). Catalysed by 3-oxoacyl-[acyl-carrier-protein] synthase II: fabF (LMORI2_19350).
Step 2: Acetoacetyl-[acp] => (3R)-3-Hydroxybutanoyl-[acyl-carrier protein]. (3R)-3-Hydroxybutanoyl-[acyl-carrier protein] + NADP+ <=> Acetoacetyl-[acp] + NADPH + H+ (R04533, EC 1.1.1.100). Catalysed by 3-oxoacyl-[acyl-carrier protein] reductase: LMORI2_20090.
Step 3: (3R)-3-Hydroxybutanoyl-[acyl-carrier protein] => But-2-enoyl-[acyl-carrier protein]. Reaction R04428.
Step 4: But-2-enoyl-[acyl-carrier protein] => Butyryl-[acp]. Butyryl-[acp] + NAD+ <=> But-2-enoyl-[acyl-carrier protein] + NADH + H+ (R04429, EC 1.3.1.9). Catalysed by enoyl-[acyl-carrier protein] reductase I: fabI_1 (LMORI2_05440), fabI_2 (LMORI2_11510). Alternatively: Butyryl-[acp] + NADP+ <=> But-2-enoyl-[acyl-carrier protein] + NADPH + H+ (R04430, EC 1.3.1.10). Catalysed by enoyl-[acyl-carrier protein] reductase I: fabI_1, fabI_2.
Step 5: Butyryl-[acp] + Malonyl-[acyl-carrier protein] => 3-Oxohexanoyl-[acp]. Butyryl-[acp] + Malonyl-[acyl-carrier protein] <=> 3-Oxohexanoyl-[acp] + CO2 + Acyl-carrier protein (R04952, EC 2.3.1.179). Catalysed by 3-oxoacyl-[acyl-carrier-protein] synthase II: fabF.
Step 6: 3-Oxohexanoyl-[acp] => (3R)-3-Hydroxyhexanoyl-[acyl-carrier protein]. (3R)-3-Hydroxyhexanoyl-[acyl-carrier protein] + NADP+ <=> 3-Oxohexanoyl-[acp] + NADPH + H+ (R04953, EC 1.1.1.100). Catalysed by 3-oxoacyl-[acyl-carrier protein] reductase: LMORI2_20090.
Step 7: (3R)-3-Hydroxyhexanoyl-[acyl-carrier protein] => trans-Hex-2-enoyl-[acp]. Reaction R04954.
Step 8: trans-Hex-2-enoyl-[acp] => Hexanoyl-[acp]. Hexanoyl-[acp] + NAD+ <=> trans-Hex-2-enoyl-[acp] + NADH + H+ (R04955, EC 1.3.1.9). Catalysed by enoyl-[acyl-carrier protein] reductase I: fabI_1, fabI_2. Alternatively: Hexanoyl-[acp] + NADP+ <=> trans-Hex-2-enoyl-[acp] + NADPH + H+ (R04956, EC 1.3.1.10). Catalysed by enoyl-[acyl-carrier protein] reductase I: fabI_1, fabI_2.
Step 9: Hexanoyl-[acp] + Malonyl-[acyl-carrier protein] => 3-Oxooctanoyl-[acp]. Hexanoyl-[acp] + Malonyl-[acyl-carrier protein] <=> 3-Oxooctanoyl-[acp] + CO2 + Acyl-carrier protein (R04957, EC 2.3.1.179). Catalysed by 3-oxoacyl-[acyl-carrier-protein] synthase II: fabF.
Step 10: 3-Oxooctanoyl-[acp] => (3R)-3-Hydroxyoctanoyl-[acyl-carrier protein]. (3R)-3-Hydroxyoctanoyl-[acyl-carrier protein] + NADP+ <=> 3-Oxooctanoyl-[acp] + NADPH + H+ (R04536, EC 1.1.1.100). Catalysed by 3-oxoacyl-[acyl-carrier protein] reductase: LMORI2_20090.
Step 11: (3R)-3-Hydroxyoctanoyl-[acyl-carrier protein] => trans-Oct-2-enoyl-[acp]. Reaction R04537.
Step 12: trans-Oct-2-enoyl-[acp] => Octanoyl-[acp]. Octanoyl-[acp] + NAD+ <=> trans-Oct-2-enoyl-[acp] + NADH + H+ (R04958, EC 1.3.1.9). Catalysed by enoyl-[acyl-carrier protein] reductase I: fabI_1, fabI_2. Alternatively: Octanoyl-[acp] + NADP+ <=> trans-Oct-2-enoyl-[acp] + NADPH + H+ (R04959, EC 1.3.1.10). Catalysed by enoyl-[acyl-carrier protein] reductase I: fabI_1, fabI_2.
Step 13: Octanoyl-[acp] + Malonyl-[acyl-carrier protein] => 3-Oxodecanoyl-[acp]. Octanoyl-[acp] + Malonyl-[acyl-carrier protein] <=> 3-Oxodecanoyl-[acp] + CO2 + Acyl-carrier protein (R04960, EC 2.3.1.179). Catalysed by 3-oxoacyl-[acyl-carrier-protein] synthase II: fabF.
Step 14: 3-Oxodecanoyl-[acp] => (3R)-3-Hydroxydecanoyl-[acyl-carrier protein]. (3R)-3-Hydroxydecanoyl-[acyl-carrier protein] + NADP+ <=> 3-Oxodecanoyl-[acp] + NADPH (R04534, EC 1.1.1.100). Catalysed by 3-oxoacyl-[acyl-carrier protein] reductase: LMORI2_20090.
Step 15: (3R)-3-Hydroxydecanoyl-[acyl-carrier protein] => trans-Dec-2-enoyl-[acp]. Reaction R04535.
Step 16: trans-Dec-2-enoyl-[acp] => Decanoyl-[acp]. Decanoyl-[acp] + NAD+ <=> trans-Dec-2-enoyl-[acp] + NADH + H+ (R04961, EC 1.3.1.9). Catalysed by enoyl-[acyl-carrier protein] reductase I: fabI_1, fabI_2. Alternatively: Decanoyl-[acp] + NADP+ <=> trans-Dec-2-enoyl-[acp] + NADPH + H+ (R04962, EC 1.3.1.10). Catalysed by enoyl-[acyl-carrier protein] reductase I: fabI_1, fabI_2.
Step 17: Decanoyl-[acp] + Malonyl-[acyl-carrier protein] => 3-Oxododecanoyl-[acp]. Decanoyl-[acp] + Malonyl-[acyl-carrier protein] <=> 3-Oxododecanoyl-[acp] + CO2 + Acyl-carrier protein (R04963, EC 2.3.1.179). Catalysed by 3-oxoacyl-[acyl-carrier-protein] synthase II: fabF.
Step 18: 3-Oxododecanoyl-[acp] => (3R)-3-Hydroxydodecanoyl-[acyl-carrier protein]. (3R)-3-Hydroxydodecanoyl-[acyl-carrier protein] + NADP+ <=> 3-Oxododecanoyl-[acp] + NADPH + H+ (R04964, EC 1.1.1.100). Catalysed by 3-oxoacyl-[acyl-carrier protein] reductase: LMORI2_20090.
Step 19: (3R)-3-Hydroxydodecanoyl-[acyl-carrier protein] => trans-Dodec-2-enoyl-[acp]. Reaction R04965.
Step 20: trans-Dodec-2-enoyl-[acp] => Dodecanoyl-[acyl-carrier protein]. Dodecanoyl-[acyl-carrier protein] + NAD+ <=> trans-Dodec-2-enoyl-[acp] + NADH + H+ (R04724, EC 1.3.1.9). Catalysed by enoyl-[acyl-carrier protein] reductase I: fabI_1, fabI_2. Alternatively: Dodecanoyl-[acyl-carrier protein] + NADP+ <=> trans-Dodec-2-enoyl-[acp] + NADPH + H+ (R04725, EC 1.3.1.10). Catalysed by enoyl-[acyl-carrier protein] reductase I: fabI_1, fabI_2.
Step 21: Dodecanoyl-[acyl-carrier protein] + Malonyl-[acyl-carrier protein] => 3-Oxotetradecanoyl-[acp]. Dodecanoyl-[acyl-carrier protein] + Malonyl-[acyl-carrier protein] <=> 3-Oxotetradecanoyl-[acp] + CO2 + Acyl-carrier protein (R04726, EC 2.3.1.179). Catalysed by 3-oxoacyl-[acyl-carrier-protein] synthase II: fabF.
Step 22: 3-Oxotetradecanoyl-[acp] => (3R)-3-Hydroxytetradecanoyl-[acyl-carrier protein]. (3R)-3-Hydroxytetradecanoyl-[acyl-carrier protein] + NADP+ <=> 3-Oxotetradecanoyl-[acp] + NADPH + H+ (R04566, EC 1.1.1.100). Catalysed by 3-oxoacyl-[acyl-carrier protein] reductase: LMORI2_20090.
Step 23: (3R)-3-Hydroxytetradecanoyl-[acyl-carrier protein] => trans-Tetradec-2-enoyl-[acp]. Reaction R04568.
Step 24: trans-Tetradec-2-enoyl-[acp] => Tetradecanoyl-[acp]. Tetradecanoyl-[acp] + NAD+ <=> trans-Tetradec-2-enoyl-[acp] + NADH + H+ (R04966, EC 1.3.1.9). Catalysed by enoyl-[acyl-carrier protein] reductase I: fabI_1, fabI_2. Alternatively: Tetradecanoyl-[acp] + NADP+ <=> trans-Tetradec-2-enoyl-[acp] + NADPH + H+ (R04967, EC 1.3.1.10). Catalysed by enoyl-[acyl-carrier protein] reductase I: fabI_1, fabI_2.
Step 25: Tetradecanoyl-[acp] + Malonyl-[acyl-carrier protein] => 3-Oxohexadecanoyl-[acp]. Tetradecanoyl-[acp] + Malonyl-[acyl-carrier protein] <=> 3-Oxohexadecanoyl-[acp] + CO2 + Acyl-carrier protein (R04968, EC 2.3.1.179). Catalysed by 3-oxoacyl-[acyl-carrier-protein] synthase II: fabF.
Step 26: 3-Oxohexadecanoyl-[acp] => (3R)-3-Hydroxypalmitoyl-[acyl-carrier protein]. (3R)-3-Hydroxypalmitoyl-[acyl-carrier protein] + NADP+ <=> 3-Oxohexadecanoyl-[acp] + NADPH + H+ (R04543, EC 1.1.1.100). Catalysed by 3-oxoacyl-[acyl-carrier protein] reductase: LMORI2_20090.
Step 27: (3R)-3-Hydroxypalmitoyl-[acyl-carrier protein] => trans-Hexadec-2-enoyl-[acp]. Reaction R04544.
Step 28: trans-Hexadec-2-enoyl-[acp] => Hexadecanoyl-[acp]. Hexadecanoyl-[acp] + NAD+ <=> trans-Hexadec-2-enoyl-[acp] + NADH + H+ (R04969, EC 1.3.1.9). Catalysed by enoyl-[acyl-carrier protein] reductase I: fabI_1, fabI_2. Alternatively: Hexadecanoyl-[acp] + NADP+ <=> trans-Hexadec-2-enoyl-[acp] + NADPH + H+ (R04970, EC 1.3.1.10). Catalysed by enoyl-[acyl-carrier protein] reductase I: fabI_1, fabI_2.

Reaction sequence 2 (genes listed for only part of it):
Step 1: Palmitoyl-CoA => trans-Hexadec-2-enoyl-CoA. Palmitoyl-CoA + FAD <=> trans-Hexadec-2-enoyl-CoA + FADH2 (R01279, EC 1.3.8.7). Catalysed by acyl-CoA dehydrogenase: LMORI2_11740.
Step 2: trans-Hexadec-2-enoyl-CoA <=> (S)-3-Hydroxyhexadecanoyl-CoA. Reaction R04738.
Step 3: (S)-3-Hydroxyhexadecanoyl-CoA <=> 3-Oxopalmitoyl-CoA. Reaction R04737.
Step 4: 3-Oxopalmitoyl-CoA <=> Tetradecanoyl-CoA + Acetyl-CoA. Tetradecanoyl-CoA + Acetyl-CoA <=> CoA + 3-Oxopalmitoyl-CoA (R03991, EC 2.3.1.16). Catalysed by acetyl-CoA acyltransferase: LMORI2_06420.
Step 5: Tetradecanoyl-CoA => trans-Tetradec-2-enoyl-CoA. Tetradecanoyl-CoA + FAD <=> trans-Tetradec-2-enoyl-CoA + FADH2 (R03990, EC 1.3.8.7). Catalysed by acyl-CoA dehydrogenase: LMORI2_11740.
Step 6: trans-Tetradec-2-enoyl-CoA <=> (S)-3-Hydroxytetradecanoyl-CoA. Reaction R04740.
Step 7: (S)-3-Hydroxytetradecanoyl-CoA <=> 3-Oxotetradecanoyl-CoA. Reaction R04739.
Step 8: 3-Oxotetradecanoyl-CoA <=> Lauroyl-CoA + Acetyl-CoA. Lauroyl-CoA + Acetyl-CoA <=> CoA + 3-Oxotetradecanoyl-CoA (R03858, EC 2.3.1.16). Catalysed by acetyl-CoA acyltransferase: LMORI2_06420.
Step 9: Lauroyl-CoA => 2-trans-Dodecenoyl-CoA. Lauroyl-CoA + FAD <=> 2-trans-Dodecenoyl-CoA + FADH2 (R03857, EC 1.3.8.7). Catalysed by acyl-CoA dehydrogenase: LMORI2_11740.
Step 10: 2-trans-Dodecenoyl-CoA <=> (S)-3-Hydroxydodecanoyl-CoA. Reaction R04170.
Step 11: (S)-3-Hydroxydodecanoyl-CoA <=> 3-Oxododecanoyl-CoA. Reaction R04741.
Step 12: 3-Oxododecanoyl-CoA <=> Decanoyl-CoA + Acetyl-CoA. Decanoyl-CoA + Acetyl-CoA <=> CoA + 3-Oxododecanoyl-CoA (R04742, EC 2.3.1.16). Catalysed by acetyl-CoA acyltransferase: LMORI2_06420.
Step 13: Decanoyl-CoA => trans-Dec-2-enoyl-CoA. Decanoyl-CoA + FAD <=> trans-Dec-2-enoyl-CoA + FADH2 (R04754, EC 1.3.8.7). Catalysed by acyl-CoA dehydrogenase: LMORI2_11740.
Step 14: trans-Dec-2-enoyl-CoA <=> (S)-Hydroxydecanoyl-CoA. Reaction R04744.
Step 15: (S)-Hydroxydecanoyl-CoA <=> 3-Oxodecanoyl-CoA. Reaction R04743.
Step 16: 3-Oxodecanoyl-CoA <=> Octanoyl-CoA + Acetyl-CoA. Octanoyl-CoA + Acetyl-CoA <=> CoA + 3-Oxodecanoyl-CoA (R03778, EC 2.3.1.16). Catalysed by acetyl-CoA acyltransferase: LMORI2_06420.
Step 17: Octanoyl-CoA => trans-Oct-2-enoyl-CoA. Octanoyl-CoA + FAD <=> trans-Oct-2-enoyl-CoA + FADH2 (R03777, EC 1.3.8.7). Catalysed by acyl-CoA dehydrogenase: LMORI2_11740.
Step 18: trans-Oct-2-enoyl-CoA <=> (S)-3-Hydroxyoctanoyl-CoA. Reaction R04746.
Step 19: (S)-3-Hydroxyoctanoyl-CoA <=> 3-Oxooctanoyl-CoA. Reaction R04745.
Step 20: 3-Oxooctanoyl-CoA <=> Hexanoyl-CoA + Acetyl-CoA. Hexanoyl-CoA + Acetyl-CoA <=> CoA + 3-Oxooctanoyl-CoA (R04747, EC 2.3.1.16). Catalysed by acetyl-CoA acyltransferase: LMORI2_06420.
Step 21: Hexanoyl-CoA => trans-Hex-2-enoyl-CoA. Hexanoyl-CoA + FAD <=> trans-Hex-2-enoyl-CoA + FADH2 (R04751, EC 1.3.8.1, 1.3.8.7). Catalysed by butyryl-CoA dehydrogenase: acads (LMORI2_22500); acyl-CoA dehydrogenase: LMORI2_11740.
Step 22: trans-Hex-2-enoyl-CoA <=> (S)-Hydroxyhexanoyl-CoA. Reaction R04749.
Step 23: (S)-Hydroxyhexanoyl-CoA <=> 3-Oxohexanoyl-CoA. Reaction R04748.
Step 24: 3-Oxohexanoyl-CoA <=> Butanoyl-CoA + Acetyl-CoA. Acetyl-CoA + Butanoyl-CoA <=> CoA + 3-Oxohexanoyl-CoA (R01177, EC 2.3.1.16). Catalysed by acetyl-CoA acyltransferase: LMORI2_06420.
Step 25: Butanoyl-CoA <=> Crotonoyl-CoA. Butanoyl-CoA + FAD <=> FADH2 + Crotonoyl-CoA (R01175, EC 1.3.8.1, 1.3.8.7). Catalysed by butyryl-CoA dehydrogenase: acads; acyl-CoA dehydrogenase: LMORI2_11740.
Step 26: Crotonoyl-CoA <=> (S)-3-Hydroxybutanoyl-CoA. Reaction R03026.
Step 27: (S)-3-Hydroxybutanoyl-CoA <=> Acetoacetyl-CoA. Reaction R01975.
Step 28: Acetoacetyl-CoA <=> Acetyl-CoA. 2 Acetyl-CoA <=> CoA + Acetoacetyl-CoA (R00238, EC 2.3.1.16). Catalysed by acetyl-CoA acyltransferase: LMORI2_06420.

Reaction sequence 3 (genes listed for only part of it):
Step 1: Acetyl-CoA => Malonyl-CoA. ATP + Acetyl-CoA + HCO3- <=> ADP + Orthophosphate + Malonyl-CoA (R00742, EC 6.4.1.2). Catalysed by acetyl-CoA carboxylase, biotin carboxylase subunit: accC (LMORI2_04560); acetyl-CoA carboxylase carboxyl transferase subunit beta: accD (LMORI2_19190); acetyl-CoA carboxylase biotin carboxyl carrier protein: accB (LMORI2_04550).
Step 2: Malonyl-CoA => Malonyl-[acyl-carrier protein]. Malonyl-CoA + Acyl-carrier protein <=> CoA + Malonyl-[acyl-carrier protein] (R01626, EC 2.3.1.39). Catalysed by [acyl-carrier-protein] S-malonyltransferase: fabD-1 (LMORI2_19380).
Step 3: From the substrate of step 1: Acetyl-CoA => Acetyl-[acyl-carrier protein]. Reaction R01624.
Step 4: Acetyl-[acyl-carrier protein] + Malonyl-[acyl-carrier protein] => Acetoacetyl-[acp]. Reaction R04355 (fabF), as in step 1 of reaction sequence 1.
Alternative to steps 3-4: Acetyl-CoA + Malonyl-[acyl-carrier protein] => Acetoacetyl-[acp]. Acetyl-CoA + Malonyl-[acyl-carrier protein] <=> Acetoacetyl-[acp] + CoA + CO2 (R10707, EC 2.3.1.180). Catalysed by 3-oxoacyl-[acyl-carrier-protein] synthase III: fabH (LMORI2_19390).

Further reactions:
Hexadecanoyl-[acp] => 3-Oxostearoyl-[acp]. Hexadecanoyl-[acp] + Malonyl-[acyl-carrier protein] <=> 3-Oxostearoyl-[acp] + Acyl-carrier protein + CO2 (R07762, EC 2.3.1.179). Catalysed by 3-oxoacyl-[acyl-carrier-protein] synthase II: fabF.
3-Oxostearoyl-[acp] => (3R)-3-Hydroxyoctadecanoyl-[acyl-carrier protein]. 3-Oxostearoyl-[acp] + NADPH + H+ <=> (3R)-3-Hydroxyoctadecanoyl-[acyl-carrier protein] + NADP+ (R07763, EC 1.1.1.100). Catalysed by 3-oxoacyl-[acyl-carrier protein] reductase: LMORI2_20090.
(2E)-Octadecenoyl-[acp] => Octadecanoyl-[acyl-carrier protein]. (2E)-Octadecenoyl-[acp] + NADH + H+ <=> Octadecanoyl-[acyl-carrier protein] + NAD+ (R07765, EC 1.3.1.9). Catalysed by enoyl-[acyl-carrier protein] reductase I: fabI_1, fabI_2.

Name of this pathway: Fatty acid metabolism - Limnohabitans sp. MORI2
KEGG pathway limm01212
Class: Pathway map

Modules complete in this genome:
Fatty acid biosynthesis, elongation (M00083)
beta-Oxidation (M00087)
